Folate biosynthesis in Leuconostoc mesenteroides
Subsystem of Leuconostoc mesenteroides strain LK-151 (Tjmoutinho/Lactobacillus), a genome-scale metabolic model of Leuconostoc mesenteroides. It holds 9 reactions and 5 genes.
The model file names no subsystems; reactions are grouped by the subsystem or pathway that their identifiers have in BiGG, VMH, KEGG or MetaCyc, so a group may be only a fragment of its pathway.

1. 2-amino-4-hydroxy-6-hydroxymethyl-7,8-dihydropteridine-diphosphate:4-aminobenzoate 2-amino-4-hydroxydihydropteridine-6-methenyltransferase (rxn02201_c), EC 2.5.1.15
   ABEE + 2-Amino-4-hydroxy-6-hydroxymethyl-7-8-dihydropteridinediphosphate => PPi + H+ + Dihydropteroate  (cytosol)
   Genes: 1245__SBML_DOT0SBML_DOT__peg_._1351

2. 2-amino-4-hydroxy-6-hydroxymethyl-7,8-dihydropteridine:4-aminobenzoate 2-amino-4-hydroxydihydropteridine-6-methenyltransferase (rxn02200_c), EC 2.5.1.15
   ABEE + 6-hydroxymethyl dihydropterin <=> H2O + Dihydropteroate  (cytosol)
   Genes: 1245__SBML_DOT0SBML_DOT__peg_._1351

3. 7,8-dihydropteroate:L-glutamate ligase (ADP-forming) (rxn01603_c), EC 6.3.2.12, 6.3.2.17
   ATP + L-Glutamate + Dihydropteroate => ADP + Phosphate + H+ + Dihydrofolate  (cytosol)
   Genes: (1245__SBML_DOT0SBML_DOT__peg_._646 or 1245__SBML_DOT0SBML_DOT__peg_._931) and (1245__SBML_DOT0SBML_DOT__peg_._646 or 1245__SBML_DOT0SBML_DOT__peg_._931)

4. chorismate:L-glutamine aminotransferase (rxn01257_c), EC 2.6.1.85
   L-Glutamine + Chorismate <=> L-Glutamate + ADC  (cytosol)
   Genes: 1245__SBML_DOT0SBML_DOT__peg_._1358

5. Tetrahydrofolate:L-glutamate gamma-ligase (ADP-forming) (rxn00689_c), EC 6.3.2.17
   ATP + L-Glutamate + Tetrahydrofolate => ADP + Phosphate + H+ + THF-L-glutamate  (cytosol)
   Genes: (1245__SBML_DOT0SBML_DOT__peg_._646 or 1245__SBML_DOT0SBML_DOT__peg_._931) and (1245__SBML_DOT0SBML_DOT__peg_._646 or 1245__SBML_DOT0SBML_DOT__peg_._931)

6. GTP 8,9-hydrolase (rxn00302_c), EC 3.5.4.16
   H2O + GTP => Formamidopyrimidine nucleoside triphosphate  (cytosol)
   Genes: 1245__SBML_DOT0SBML_DOT__peg_._879

7. formamidopyrimidine nucleoside triphosphate amidohydrolase (rxn03419_c), EC 3.5.4.16
   H2O + Formamidopyrimidine nucleoside triphosphate <=> Formate + H+ + 2,5-Diaminopyrimidine nucleoside triphosphate  (cytosol)
   Genes: 1245__SBML_DOT0SBML_DOT__peg_._879

8. 2,5-Diaminopyrimidine nucleoside triphosphate mutase (rxn03421_c), EC 3.5.4.16
   2,5-Diaminopyrimidine nucleoside triphosphate <=> 2,5-Diamino-6-(5'-triphosphoryl-3',4'-trihydroxy-2'-oxopentyl)- amino-4-oxopyrimidine  (cytosol)
   Genes: 1245__SBML_DOT0SBML_DOT__peg_._879

9. 2-Amino-4-hydroxy-6-(erythro-1,2,3-trihydroxypropyl) dihydropteridine triphosphate hydrolase (rxn03174_c), EC 3.5.4.16
   2,5-Diamino-6-(5'-triphosphoryl-3',4'-trihydroxy-2'-oxopentyl)- amino-4-oxopyrimidine => H2O + 7,8-Dihydroneopterin 3'-triphosphate  (cytosol)
   Genes: 1245__SBML_DOT0SBML_DOT__peg_._879

Genes: 1245__SBML_DOT0SBML_DOT__peg_._1351, 1245__SBML_DOT0SBML_DOT__peg_._879, 1245__SBML_DOT0SBML_DOT__peg_._1358, 1245__SBML_DOT0SBML_DOT__peg_._646, 1245__SBML_DOT0SBML_DOT__peg_._931